# Cardiolipin Biosynthesis CL(18:2(9Z,12Z)/20:5(5Z,8Z,11Z,14Z,17Z)/18:1(9Z)/18:0) (PW302099)

Organism: Mus musculus
Category: Metabolic
Propagated by homology from PW220051

## Summary
Cardiolipin (CL) is an important component of the inner mitochondrial membrane where it constitutes about 20% of the total lipid composition. It is essential for the optimal function of numerous enzymes that are involved in mitochondrial energy metabolism (Wikipedia). Cardiolipin biosynthesis occurs mainly in the mitochondria, but there also exists an alternative synthesis route for CDP-diacylglycerol that takes place in the endoplasmic reticulum. This second route may supplement this pathway. All membrane-localized enzymes are coloured dark green in the image. First, dihydroxyacetone phosphate (or glycerone phosphate) from glycolysis is used by the cytosolic enzyme glycerol-3-phosphate dehydrogenase [NAD(+)] to synthesize sn-glycerol 3-phosphate. Second, the mitochondrial outer membrane enzyme glycerol-3-phosphate acyltransferase esterifies an acyl-group to the sn-1 position of sn-glycerol 3-phosphate to form 1-acyl-sn-glycerol 3-phosphate (lysophosphatidic acid or LPA). Third, the enzyme 1-acyl-sn-glycerol-3-phosphate acyltransferase converts LPA into phosphatidic acid (PA or 1,2-diacyl-sn-glycerol 3-phosphate) by esterifying an acyl-group to the sn-2 position of the glycerol backbone. PA is then transferred to the inner mitochondrial membrane to continue cardiolipin synthesis. Fourth, magnesium-dependent phosphatidate cytidylyltransferase catalyzes the conversion of PA into CDP-diacylglycerol. Fifth, CDP-diacylglycerol--glycerol-3-phosphate 3-phosphatidyltransferase synthesizes phosphatidylglycerophosphate (PGP). Sixth, phosphatidylglycerophosphatase and protein-tyrosine phosphatase dephosphorylates PGP to form phosphatidylglycerol (PG). Last, cardiolipin synthase catalyzes the synthesis of cardiolipin by transferring a phosphatidyl group from a second CDP-diacylglycerol to PG. It requires a divalent metal cation cofactor.

## Reactions among these elements
1. Dihydroxyacetone phosphate + NADH => Glycerol 3-phosphate + NAD; catalysed by Glycerol-3-phosphate dehydrogenase [NAD(+)], cytoplasmic (Gpd1)
2. CDP-DG(18:2(9Z,12Z)/20:5(5Z,8Z,11Z,14Z,17Z)) + Glycerol 3-phosphate => PGP(18:2(9Z,12Z)/20:5(5Z,8Z,11Z,14Z,17Z)) + Cytidine monophosphate; catalysed by CDP-diacylglycerol--glycerol-3-phosphate 3-phosphatidyltransferase, mitochondrial
3. Linoleoyl-CoA + Glycerol 3-phosphate => Coenzyme A + LysoPA(18:2(9Z,12Z)/0:0); catalysed by Glycerol-3-phosphate acyltransferase (Gpam), glycerol-3-phosphate acyltransferase
4. LysoPA(18:2(9Z,12Z)/0:0) + Eicosapentaenoyl-CoA => Coenzyme A + PA(18:2(9Z,12Z)/20:5(5Z,8Z,11Z,14Z,17Z)); catalysed by 1-Acyl-sn-glycerol-3-phosphate acyltransferase epsilon

## Proteins
Glycerol-3-phosphate dehydrogenase [NAD(+)], cytoplasmic (Gpd1, P13707); Glycerol-3-phosphate dehydrogenase [NAD(+)], cytoplasmic (Gpd1, Q5DTS5); 1-Acyl-sn-glycerol-3-phosphate acyltransferase epsilon (Agpat5, Q9D1E8); 1-acyl-sn-glycerol-3-phosphate acyltransferase epsilon (Agpat5, Q8CGN6); Phosphatidate cytidylyltransferase 2 (Cds2, Q99L43); Phosphatidate cytidylyltransferase 2 (Cds2, Q6NSU1); CDP-diacylglycerol--glycerol-3-phosphate 3-phosphatidyltransferase, mitochondrial (Pgs1, Q8BHF7); CDP-diacylglycerol--glycerol-3-phosphate 3-phosphatidyltransferase, mitochondrial (Pgs1, Q8R4R7); Phosphatidylglycerophosphatase and protein-tyrosine phosphatase 1 (Ptpmt1, Q66GT5); Phosphatidylglycerophosphatase and protein-tyrosine phosphatase 1 (Ptpmt1, Q9D622); Glycerol-3-phosphate acyltransferase; Cardiolipin synthase

## Genes in the diagram
Gpam, Crls1

## Metabolites
CDP-DG(18:1(9Z)/18:0); CDP-DG(18:2(9Z,12Z)/20:5(5Z,8Z,11Z,14Z,17Z)); Coenzyme A; Cytidine monophosphate; Cytidine triphosphate; Dihydroxyacetone phosphate; Eicosapentaenoyl-CoA; Glycerol 3-phosphate; Hydrogen Ion; Linoleoyl-CoA; LysoPA(18:2(9Z,12Z)/0:0); NAD; NADH; PA(18:2(9Z,12Z)/20:5(5Z,8Z,11Z,14Z,17Z)); PG(16:0/16:0); PGP(18:2(9Z,12Z)/20:5(5Z,8Z,11Z,14Z,17Z)); Phosphate; Pyrophosphate; Water